AGORA2 Bacillus cereus BAG3X2 1: Pyruvate metabolism
Organism: Bacillus cereus BAG3X2 1
24 reactions and 58 genes.

reaction | equation | compartment | EC | gene rule | PMID
aldehyde dehydrogenase (aminoacetaldehyde, nad[c]) | Aminoacetaldehyde + H2O + NAD+ <=> Glycine + 2 H+ + NADH | cytosol | 1.2.1.3 | IE3_RS10240 or IE3_RS27370 or WP_000774866.1 or IE3_RS20705 or WP_000716488.1 or WP_000028363.1 | -
(R)-Acetoin racemase | (R)-Acetoin <=> (S)-Acetoin | cytosol | - | IE3_RS08615 or WP_000589964.1 | -
2-Oxogluterate synthase | CO2 + NADH + Succinyl-CoA => 2-Oxoglutarate + CoA + NAD+ | cytosol | 1.2.4.2, 1.8.1.4, 2.3.1.61 | IE3_RS20800 or IE3_RS20805 | -
alcohol dehydrogenase (glycerol) | D-Glyceraldehyde + H+ + NADH <=> Glycerol + NAD+ | cytosol | 1.1.1.1 | IE3_RS06030 or WP_000644503.1 or WP_001158506.1 or WP_000438852.1 or WP_000546081.1 or WP_000645279.1 or IE3_RS13910 or IE3_RS16060 | -
alcohol dehydrogenase (butanol) | butanol + NAD+ <=> Butanal + H+ + NADH | cytosol | 1.1.1.- | (IE3_RS09360 or WP_001179078.1) and unknown gene | -
S lactate acetaldehyde lyase formate forming | L-lactate => Acetaldehyde + Formate | cytosol | - | IE3_RS17930 | -
acetaldehyde dehydrogenase (acetylating) | Acetaldehyde + CoA + NAD+ <=> Acetyl-CoA + H+ + NADH | cytosol | 1.2.1.10 | WP_000416720.1 or IE3_RS06030 | -
Acetyl-CoA:carbon-dioxide ligase (ADP-forming) | Acetyl-CoA + Carboxybiotin-carboxyl-carrier protein => Holocarboxylase (biotin covalent bound to Lys residue of apoC) + Malonyl-CoA | cytosol | 6.4.1.2 | IE3_RS04940 and (IE3_RS11785 or IE3_RS04945) | -
phosphotransacetylase | Acetyl-CoA + phosphate <=> Acetyl phosphate + CoA | cytosol | 2.3.1.8 | IE3_RS00930 or WP_000067219.1 | -
acetate kinase | Acetate + ATP <=> Acetyl phosphate + ADP | cytosol | 2.7.2.1 | IE3_RS04740 or WP_000034571.1 | -
L-Lactate dehydrogenase, irreversible | 2 Ferricytochrome c + L-lactate => 2 Ferrocytochrome C + 2 H+ + Pyruvate | cytosol | - | IE3_RS17740 or WP_000715316.1 or IE3_RS02810 or WP_002099340.1 or WP_000715348.1 or IE3_RS03450 | -
2-aceto-2-hydroxybutanoate synthase | 2-Oxobutanoate + H+ + Pyruvate => (S)-2-Aceto-2-hydroxybutanoate + CO2 | cytosol | 2.2.1.6 | WP_000392595.1 or WP_000103525.1 or WP_000095874.1 | -
4-hydroxy-2-oxohexanoate pyruvate-lyase (propanal-forming) | Propanal + Pyruvate <=> 4-Hydroxy-2-oxohexanoate | cytosol | - | WP_001254082.1 or IE3_RS17010 | -
D-Lactate Dehydrogenase | D-lactate + NAD+ <=> H+ + NADH + Pyruvate | cytosol | 1.1.1.28 | - | -
pyruvate formate lyase | CoA + Pyruvate => Acetyl-CoA + Formate | cytosol | 2.3.1.54 | IE3_RS24425 or IE3_RS24420 | -
pyruvate oxidase | H2O + Pyruvate + Ubiquinone-8 => Acetate + CO2 + Ubiquinol-8 | cytosol | 1.2.2.2 | IE3_RS15515 | -
pyruvate decarboxylase | H+ + Pyruvate => Acetaldehyde + CO2 | cytosol | 4.1.1.1 | (IE3_RS14895 or IE3_RS14180 or WP_000274650.1 or IE3_RS14900) or (WP_000274650.1 or IE3_RS14180 or IE3_RS14900 or IE3_RS14895) | -
pyruvate oxidase | H+ + O2 + phosphate + Pyruvate => Acetyl phosphate + CO2 + Hydrogen peroxide | cytosol | 1.2.3.3 | WP_000467247.1 | -
L-Lactate dehydrogenase (ubiquinone) | L-lactate + Ubiquinone-8 => Pyruvate + Ubiquinol-8 | cytosol | 1.1.2.3 | WP_000715348.1 or IE3_RS03450 or IE3_RS02810 or WP_002099340.1 or IE3_RS17740 or WP_000715316.1 | -
L-Lactate dehydrogenase (menaquinone) | L-lactate + Menaquinone 8 => Menaquinol 8 + Pyruvate | cytosol | 1.1.2.3 | IE3_RS17740 or WP_000715316.1 or WP_002099340.1 or IE3_RS02810 or WP_000715348.1 or IE3_RS03450 | -
Malic Enzyme (NADP) | L-malate + NADP+ => CO2 + NADPH + Pyruvate | cytosol | 1.1.1.40 | IE3_RS04930 or IE3_RS24015 | -
Methylglyoxal Synthase | Dihydroxyacetone phosphate => methylglyoxal + phosphate | cytosol | 4.2.3.3 | IE3_RS19435 or WP_000684753.1 | -
Lactoylglutathione Lyase | Reduced glutathione + methylglyoxal => (R)-S-lactoylglutathionate(1-) | cytosol | 4.4.1.5 | IE3_RS12370 or IE3_RS22760 or IE3_RS11805 or IE3_RS01880 or WP_000398543.1 | -
Hydroxyacylglutathione Hydrolase | H2O + (R)-S-lactoylglutathionate(1-) => Reduced glutathione + H+ + D-lactate | cytosol | 3.1.2.6 | IE3_RS07210 | -

Genes: IE3_RS10240, IE3_RS27370, WP_000774866.1, IE3_RS20705, WP_000716488.1, WP_000028363.1, WP_000416720.1, IE3_RS06030, IE3_RS04940, IE3_RS11785, IE3_RS04945, WP_000392595.1, WP_000103525.1, WP_000095874.1, IE3_RS04740, WP_000034571.1, IE3_RS08615, WP_000589964.1, IE3_RS20800, IE3_RS20805, WP_000644503.1, WP_001158506.1, WP_000438852.1, WP_000546081.1, WP_000645279.1, IE3_RS13910, IE3_RS16060, IE3_RS09360, WP_001179078.1, IE3_RS07210, WP_001254082.1, IE3_RS17010, IE3_RS17930, IE3_RS12370, IE3_RS22760, IE3_RS11805, IE3_RS01880, WP_000398543.1, IE3_RS17740, WP_000715316.1, IE3_RS02810, WP_002099340.1, WP_000715348.1, IE3_RS03450, IE3_RS04930, IE3_RS24015, IE3_RS19435, WP_000684753.1, IE3_RS24425, IE3_RS24420, IE3_RS15515, IE3_RS00930, WP_000067219.1, IE3_RS14895, IE3_RS14180, WP_000274650.1, IE3_RS14900, WP_000467247.1